One subsystem of Lactobacillus_coryniformis_subsp_coryniformis_CECT_5711 (opencobra/cobratoolbox), a genome-scale metabolic model of Loigolactobacillus coryniformis: 3 reactions and 3 genes.

- glucosyl-galactosyl-glucosyl-inner core oligosaccharide lipid A + UDPglucose -> glucosyl-glucosyl-galactosyl-glucosyl-inner core oligosaccharide lipid A + proton + UDP in the cytosol. glucosyltransferase III (LPS core synthesis), encoded by g.25201.CDS.2638.
- CTP + 3-Deoxy-D-manno-2-octulosonate -> CMP-3-deoxy-D-manno-octulosonate + Diphosphate in the cytosol. 3-deoxy-manno-octulosonate cytidylyltransferase (EC 2.7.7.38), encoded by g.25201.CDS.626.
- dTDP-4-dehydro-6-deoxy-L-mannose(2-) + proton + Nicotinamide adenine dinucleotide phosphate - reduced <-> dTDP-L-rhamnose + Nicotinamide adenine dinucleotide phosphate in the cytosol. dTDP-4-dehydrorhamnose reductase, reversible, encoded by g.25201.CDS.2818 or g.25201.CDS.2818.

Subsystem: Lipopolysaccharide biosynthesis